Lactobacillus salivarius strain JCM 1044 (Tjmoutinho/Lactobacillus): Methane metabolism
Organism: Ligilactobacillus salivarius
3 reactions and 5 genes.
The model file names no subsystems; reactions are grouped by the subsystem or pathway that their identifiers have in BiGG, VMH, KEGG or MetaCyc, so a group may be only a fragment of its pathway.

- ATP + D-fructose-6-phosphate ⇌ ADP + H+ + D-fructose-1,6-bisphosphate in the cytosol. ATP:D-fructose-6-phosphate 1-phosphotransferase (EC 2.7.1.11), encoded by 1624__SBML_DOT5SBML_DOT__peg_._218 or (1624__SBML_DOT5SBML_DOT__peg_._1629 or 1624__SBML_DOT5SBML_DOT__peg_._959).
- H2O + D-fructose-1,6-bisphosphate → Phosphate + D-fructose-6-phosphate in the cytosol. D-Fructose-1,6-bisphosphate 1-phosphohydrolase (EC 3.1.3.11), encoded by 1624__SBML_DOT5SBML_DOT__peg_._1213.
- D-fructose-1,6-bisphosphate ⇌ Glycerone-phosphate + Glyceraldehyde3-phosphate in the cytosol. D-fructose-1,6-bisphosphate D-glyceraldehyde-3-phosphate-lyase (glycerone-phosphate-forming) (EC 4.1.2.13), encoded by 1624__SBML_DOT5SBML_DOT__peg_._1073.

Genes: 1624__SBML_DOT5SBML_DOT__peg_._218, 1624__SBML_DOT5SBML_DOT__peg_._1629, 1624__SBML_DOT5SBML_DOT__peg_._959, 1624__SBML_DOT5SBML_DOT__peg_._1213, 1624__SBML_DOT5SBML_DOT__peg_._1073